One subsystem of Roseibacterium-elongatum (paromita98/RECONSTRUCTION-OF-GENOME-SCALE-METABOLIC-MODEL), a genome-scale metabolic model of Roseicyclus elongatus: 47 reactions and 1 gene.

- ATP + CoA + Butyrate -> PPi + H+ + AMP + Butyryl-CoA in the cytosol. Butanoate:CoA ligase (AMP-forming) (EC 6.2.1.3), encoded by NZ_CP004372_1_176448_174988.
- ATP + CoA + fa1 -> PPi + AMP + fa1coa in the cytosol. FACOAL140(ISO) (EC 6.2.1.3), encoded by NZ_CP004372_1_176448_174988.
- ATP + CoA + fa4 -> PPi + AMP + fa4coa in the cytosol. FACOAL150(anteiso) (EC 6.2.1.3), encoded by NZ_CP004372_1_176448_174988.
- ATP + CoA + fa3 -> PPi + AMP + fa3coa in the cytosol. FACOAL150(ISO) (EC 6.2.1.3), encoded by NZ_CP004372_1_176448_174988.
- ATP + CoA + fa6 -> PPi + AMP + fa6coa in the cytosol. FACOAL160(ISO) (EC 6.2.1.3), encoded by NZ_CP004372_1_176448_174988.
- ATP + CoA + fa12 -> PPi + AMP + fa12coa in the cytosol. FACOAL170(anteiso) (EC 6.2.1.3), encoded by NZ_CP004372_1_176448_174988.
- ATP + CoA + fa11 -> PPi + AMP + fa11coa in the cytosol. FACOAL170(ISO) (EC 6.2.1.3), encoded by NZ_CP004372_1_176448_174988.
- ATP [cytosol] + CoA [cytosol] + H+ [extracellular space] + Decanoate [extracellular space] -> PPi [cytosol] + 2 H+ [cytosol] + AMP [cytosol] + Decanoyl-CoA [cytosol]. fatty-acid-CoA ligase (decanoate transport via vectoral Co-A coupling) (EC 6.2.1.3), encoded by NZ_CP004372_1_176448_174988.
- H2O + Decanoyl-CoA -> H+ + CoA + Decanoate in the cytosol. decanoyl-CoA hydrolase (EC 3.1.2.2), no gene assigned.
- ATP + CoA + Decanoate -> PPi + H+ + AMP + Decanoyl-CoA in the cytosol. fatty-acid--CoA ligase (decanoate), peroxisomal (EC 6.2.1.3), encoded by NZ_CP004372_1_176448_174988.
- ATP [cytosol] + CoA [cytosol] + H+ [extracellular space] + ddca [extracellular space] -> PPi [cytosol] + 2 H+ [cytosol] + AMP [cytosol] + Lauroyl-CoA [cytosol]. fatty-acid-CoA ligase (dodecanoate transport via vectoral Co-A coupling) (EC 6.2.1.3), encoded by NZ_CP004372_1_176448_174988.
- H2O + Lauroyl-CoA -> H+ + CoA + ddca in the cytosol. lauroyl-CoA hydrolase (EC 3.1.2.2), no gene assigned.
- ATP + CoA + ddca -> PPi + H+ + AMP + Lauroyl-CoA in the cytosol. acyl-coenzyme A ligase (EC 6.2.1.3), encoded by NZ_CP004372_1_176448_174988.
- ATP [cytosol] + CoA [cytosol] + H+ [extracellular space] + Myristic acid [extracellular space] -> PPi [cytosol] + 2 H+ [cytosol] + AMP [cytosol] + Myristoyl-CoA [cytosol]. fatty-acid-CoA ligase (tetradecanoate transport via vectoral Co-A coupling) (EC 6.2.1.3), encoded by NZ_CP004372_1_176448_174988.
- H2O + Myristoyl-CoA -> H+ + CoA + Myristic acid in the cytosol. myristoyl-CoA hydrolase (EC 3.1.2.2), no gene assigned.
- ATP + CoA + Myristic acid -> PPi + H+ + AMP + Myristoyl-CoA in the cytosol. acyl-coenzyme A ligase (EC 6.2.1.3), encoded by NZ_CP004372_1_176448_174988.
- ATP [cytosol] + CoA [cytosol] + H+ [extracellular space] + tetradecenoate [extracellular space] -> PPi [cytosol] + H+ [cytosol] + AMP [cytosol] + Tetradecenoyl-CoA [cytosol]. fatty-acid-CoA ligase (tetradecenoate transport via vectoral Co-A coupling) (EC 6.2.1.3), encoded by NZ_CP004372_1_176448_174988.
- ATP [cytosol] + CoA [cytosol] + H+ [extracellular space] + Palmitate [extracellular space] -> PPi [cytosol] + 2 H+ [cytosol] + AMP [cytosol] + Palmitoyl-CoA [cytosol]. fatty-acid-CoA ligase (hexadecanoate transport via vectoral Co-A coupling) (EC 6.2.1.3), encoded by NZ_CP004372_1_176448_174988.
- H2O + Palmitoyl-CoA -> H+ + CoA + Palmitate in the cytosol. Palmitoyl-CoA hydrolase (EC 3.1.2.2), no gene assigned.
- ATP + CoA + Palmitate -> PPi + H+ + AMP + Palmitoyl-CoA in the cytosol. Palmitate:CoA ligase (AMP-forming) (EC 6.2.1.3), encoded by NZ_CP004372_1_176448_174988.
- ATP [cytosol] + CoA [cytosol] + H+ [extracellular space] + hexadecenoate [extracellular space] -> PPi [cytosol] + H+ [cytosol] + AMP [cytosol] + Hexadecenoyl-CoA [cytosol]. fatty-acid-CoA ligase (hexadecenoate transport via vectoral Co-A coupling) (EC 6.2.1.3), encoded by NZ_CP004372_1_176448_174988.
- ATP [cytosol] + CoA [cytosol] + H+ [extracellular space] + ocdca [extracellular space] -> PPi [cytosol] + 2 H+ [cytosol] + AMP [cytosol] + strcoa [cytosol]. fatty-acid-CoA ligase (octadecanoate transport via vectoral Co-A coupling) (EC 6.2.1.3), encoded by NZ_CP004372_1_176448_174988.
- H2O + strcoa -> H+ + CoA + ocdca in the cytosol. Stearoyl-CoA hydrolase (EC 3.1.2.2), no gene assigned.
- ATP + CoA + ocdca -> PPi + H+ + AMP + strcoa in the cytosol. acyl-coenzyme A ligase (EC 6.2.1.3), encoded by NZ_CP004372_1_176448_174988.
- ATP [cytosol] + CoA [cytosol] + H+ [extracellular space] + octadecenoate [extracellular space] -> PPi [cytosol] + H+ [cytosol] + AMP [cytosol] + Octadecenoyl-CoA [cytosol]. fatty-acid-CoA ligase (octadecenoate transport via vectoral Co-A coupling) (EC 6.2.1.3), encoded by NZ_CP004372_1_176448_174988.
- ATP [cytosol] + CoA [cytosol] + H+ [extracellular space] + Hexanoate [extracellular space] -> PPi [cytosol] + 2 H+ [cytosol] + AMP [cytosol] + Hexanoyl-CoA [cytosol]. fatty-acid-CoA ligase (hexanoate transport via vectoral Co-A coupling) (EC 6.2.1.3), encoded by NZ_CP004372_1_176448_174988.
- ATP [cytosol] + CoA [cytosol] + H+ [extracellular space] + octanoate [extracellular space] -> PPi [cytosol] + 2 H+ [cytosol] + AMP [cytosol] + Octanoyl-CoA [cytosol]. fatty-acid-CoA ligase (octanoate transport via vectoral Co-A coupling) (EC 6.2.1.3), encoded by NZ_CP004372_1_176448_174988.
- ATP + CoA + octanoate -> PPi + H+ + AMP + Octanoyl-CoA in the cytosol. octanoyl-CoA ligase (EC 6.2.1.3), encoded by NZ_CP004372_1_176448_174988.
- ATP + CoA + octadecynoate -> PPi + AMP + Octadecynoyl-CoA in the cytosol. fatty-acid--CoA ligase (octadecynoate) (EC 6.2.1.3), encoded by NZ_CP004372_1_176448_174988.
- ATP + CoA + Fatty acid (Iso-C16:1) <-> PPi + H+ + AMP + Iso-C16:1 CoA in the cytosol. fatty-acid--CoA ligase (Iso-C16:1) (EC 6.2.1.3), encoded by NZ_CP004372_1_176448_174988.
- ATP + CoA + Fatty acid (Anteiso-C17:1) <-> PPi + H+ + AMP + Anteiso-C17:1 CoA in the cytosol. fatty-acid--CoA ligase (anteiso-C17:1) (EC 6.2.1.3), encoded by NZ_CP004372_1_176448_174988.
- ATP + CoA + Fatty acid (Iso-C17:1) <-> PPi + H+ + AMP + Iso-C17:1 CoA in the cytosol. fatty-acid--CoA ligase (Iso-C17:1) (EC 6.2.1.3), encoded by NZ_CP004372_1_176448_174988.
- ATP + CoA + fa1 -> PPi + AMP + Iso-C14:0 CoA in the cytosol. fatty-acid--CoA ligase (Iso-C14:0) (EC 6.2.1.3), encoded by NZ_CP004372_1_176448_174988.
- ATP + CoA + fa4 -> PPi + AMP + Anteiso-C15:0 CoA in the cytosol. fatty-acid--CoA ligase (anteiso-C15:0) (EC 6.2.1.3), encoded by NZ_CP004372_1_176448_174988.
- ATP + CoA + fa3 -> PPi + AMP + Iso-C15:0 CoA in the cytosol. fatty-acid--CoA ligase (Iso-C15:0) (EC 6.2.1.3), encoded by NZ_CP004372_1_176448_174988.
- ATP + CoA + fa6 -> PPi + AMP + Iso-C16:0 CoA in the cytosol. fatty-acid--CoA ligase (Iso-C16:0) (EC 6.2.1.3), encoded by NZ_CP004372_1_176448_174988.
- ATP + CoA + fa11 -> PPi + AMP + Iso-C17:0 CoA in the cytosol. fatty-acid--CoA ligase (Iso-C17:0) (EC 6.2.1.3), encoded by NZ_CP004372_1_176448_174988.
- H2O + Icosanoyl-CoA -> 2 H+ + CoA + Arachidic acid in the cytosol. Icosanoyl-CoA hydrolase (EC 3.1.2.2), no gene assigned.
- H2O + Oleoyl-CoA -> H+ + CoA + Oleate in the cytosol. Oleoyl-CoA hydrolase (EC 3.1.2.2), no gene assigned.
- ATP + CoA + Oleate -> PPi + H+ + AMP + cis-octadec-9-enoyl-coa in the cytosol. acyl coa transferase (c18:1(c9)) (EC 6.2.1.3), encoded by NZ_CP004372_1_176448_174988.
- H2O + Linoleoyl-CoA -> 2 H+ + CoA + Linoleate in the cytosol. Linoleoyl-CoA hydrolase (EC 3.1.2.2), no gene assigned.
- H2O + alpha-Linolenoyl-CoA -> 2 H+ + CoA + Linolenate in the cytosol. rxn11713 (EC 3.1.2.2), no gene assigned.
- H2O + (5Z,8Z,11Z,14Z,17Z)-Icosapentaenoyl-CoA -> 2 H+ + CoA + Eicosapentaenoic acid in the cytosol. rxn11714 (EC 3.1.2.2), no gene assigned.
- H2O + (4Z,7Z,10Z,13Z,16Z,19Z)-Docosahexaenoyl-CoA -> 2 H+ + CoA + Docosahexaenoic acid in the cytosol. rxn11715 (EC 3.1.2.2), no gene assigned.
- H2O + gamma-Linolenoyl-CoA -> 2 H+ + CoA + Gamolenic acid in the cytosol. rxn11716 (EC 3.1.2.2), no gene assigned.
- H2O + 8,11,14-Icosatrienoyl-CoA -> 2 H+ + CoA + 8,11,14-Icosatrienoate in the cytosol. rxn11717 (EC 3.1.2.2), no gene assigned.
- H2O + Arachidonyl-CoA -> 2 H+ + CoA + Arachidonate in the cytosol. rxn11718 (EC 3.1.2.2), no gene assigned.

Subsystem: cutin biosynthesis